One subsystem of Model Exported from COBRA Toolbox (emilpaulitz/PCM), a genome-scale metabolic model of Arabidopsis thaliana: 45 reactions and 44 genes.

reaction | equation | compartment | EC | gene rule | PMID
N6-(1,2-dicarboxyethyl)AMP AMP-lyase (fumarate-forming) | adenylo-succinate → Adenosine 5-monophosphate + Fumarate | chloroplast | 4.3.2.2 | AT1G36280 or AT4G18440 | -
ATP:AMP phosphotransferase | Adenosine 5-triphosphate + Adenosine 5-monophosphate ⇌ 2 Adenosine 5-diphosphate | chloroplast | 2.7.4.3 | AT5G35170 | -
ATP:IDP phosphotransferase | Adenosine 5-triphosphate + H+, proton + IDP ⇌ Adenosine 5-diphosphate + ITP | chloroplast | 2.7.4.6 | NDPK3 or AT4G23900 or NDPK2 | -
ATP:UMP phosphotransferase | Adenosine 5-triphosphate + Uridine 5-phosphate ⇌ Adenosine 5-diphosphate + Uridine diphosphate | chloroplast | 2.7.4.14, 2.7.4.22 | AT3G18680 | -
ATP:dTDP phosphotransferase | Adenosine 5-triphosphate + H+, proton + dTDP ⇌ Adenosine 5-diphosphate + dTTP | chloroplast | 2.7.4.6 | NDPK3 or NDPK2 or AT4G23900 | -
ATP:dCDP phosphotransferase | Adenosine 5-triphosphate + H+, proton + dCDP ⇌ Adenosine 5-diphosphate + dCTP | chloroplast | 2.7.4.6 | NDPK3 or NDPK2 or AT4G23900 | -
ATP:dUDP phosphotransferase | Adenosine 5-triphosphate + dUDP ⇌ Adenosine 5-diphosphate + dUTP | chloroplast | 2.7.4.6 | NDPK3 or NDPK2 or AT4G23900 | -
ATP:GMP phosphotransferase | Adenosine 5-triphosphate + GMP ⇌ Adenosine 5-diphosphate + Guanosine diphosphate + 2 H+, proton | chloroplast | 2.7.4.8 | AT3G06200 | -
ATP:CMP phosphotransferase | Adenosine 5-triphosphate + Cytidine 5-monophosphate ⇌ Adenosine 5-diphosphate + CDP | chloroplast | 2.7.4.14, 2.7.4.25 | A0A699GDF5 | -
2'-deoxyadenosine 5'-diphosphate:oxidized-thioredoxin 2'-oxidoreductase | Adenosine 5-diphosphate + Thioredoxin → H2O, water + dADP + Thioredoxin disulfide | chloroplast | 1.17.4.1 | - | -
ATP pyrophosphohydrolase | H2O, water + Adenosine 5-triphosphate → Diphosphate, Pyrophosphate + Adenosine 5-monophosphate + H+, proton | chloroplast | 3.1.4.1, 3.6.1.8, 3.6.1.9 | - | -
AMP:diphosphate phospho-D-ribosyltransferase | Diphosphate, Pyrophosphate + Adenosine 5-monophosphate ⇌ 5-Phosphoribosyl 1-pyrophosphate + Adenine | chloroplast | 2.4.2.7 | APT1 | -
UMP:diphosphate phospho-alpha-D-ribosyltransferase | Diphosphate, Pyrophosphate + Uridine 5-phosphate ⇌ Uracil + 5-Phosphoribosyl 1-pyrophosphate | chloroplast | 2.4.2.9 | UPP | -
adenosine 5'-monophosphate phosphohydrolase | H2O, water + Adenosine 5-monophosphate → Orthophosphate + Adenosine | chloroplast | 3.1.3.5 | GRMZM2G044819_T01.CDS or GRMZM2G044819_T02.CDS or GRMZM2G044819_T03.CDS | -
ATP:adenosine 5'-phosphotransferase | Adenosine 5-triphosphate + Adenosine → Adenosine 5-diphosphate + Adenosine 5-monophosphate + H+, proton | chloroplast | 2.7.1.20 | GRMZM2G144245_T01.CDS or GRMZM2G051842_T01.CDS or GRMZM2G171400_T01.CDS or GRMZM2G473104_T01.CDS or GRMZM2G072091_T01.CDS or GRMZM2G121128_T01.CDS or GRMZM2G051842_T02.CDS | -
AMP aminohydrolase | H2O, water + Adenosine 5-monophosphate + H+, proton → Ammonia + Inosine 5-Monophosphate | chloroplast | 3.5.4.17, 3.5.4.6 | Potri.006G102000 or Potri.016G119300 or Potri.010G034800 | -
IMP:NAD+ oxidoreductase | H2O, water + NAD+ + H+, proton + Inosine 5-Monophosphate ⇌ NADH + Xanthosine 5'-phosphate | chloroplast | 1.1.1.205 | GRMZM2G035042_T01.CDS | -
xanthosine-5'-phosphate:L-glutamine amido-ligase (AMP-forming) | H2O, water + Adenosine 5-triphosphate + Glutamine + Xanthosine 5'-phosphate → Diphosphate, Pyrophosphate + Adenosine 5-monophosphate + Glutamate + 2 H+, proton + GMP | chloroplast | 6.3.5.2 | GRMZM2G029573_T02.CDS or GRMZM2G029573_T03.CDS or GRMZM2G029573_T04.CDS or GRMZM2G147450_T03.CDS or GRMZM2G147450_T01.CDS or GRMZM2G147450_T02.CDS or GRMZM2G029573_T01.CDS | -
ATP:dGDP phosphotransferase | Adenosine 5-triphosphate + H+, proton + dGDP → Adenosine 5-diphosphate + dGTP | chloroplast | 2.7.4.6 | NDPK3 or NDPK2 or AT4G23900 | -
ATP:dTMP phosphotransferase | Adenosine 5-triphosphate + H+, proton + dTMP → Adenosine 5-diphosphate + dTDP | chloroplast | 2.7.4.12, 2.7.4.9 | - | -
ATP:deoxyuridine 5'-phosphotransferase | Adenosine 5-triphosphate + H+, proton + Deoxyuridine → Adenosine 5-diphosphate + dUMP | chloroplast | 2.7.1.145, 2.7.1.21 | - | -
5,10-methylenetetrahydrofolate,NADPH:dUMP C-methyltransferase | NADPH + H+, proton + 5,10-Methylenetetrahydrofolate + dUMP → NADP+ + 5,6,7,8-Tetrahydrofolate + dTMP | chloroplast | 2.1.1.148 | GRMZM2G003109_T01.CDS or GRMZM2G161337_T02.CDS or GRMZM2G161337_T01.CDS or GRMZM2G161337_T03.CDS or AC206201.3_FGT004.CDS | -
2'-deoxyguanosine 5'-diphosphate:oxidized-thioredoxin 2'-oxidoreductase | Guanosine diphosphate + 3 H+, proton + Thioredoxin → H2O, water + dGDP + Thioredoxin disulfide | chloroplast | 1.17.4.1 | - | -
GTP phosphohydrolase | H2O, water + Guanosine triphosphate → Orthophosphate + Guanosine diphosphate + H+, proton | chloroplast | 3.6.1.5, 3.6.5.1, 3.6.5.2, 3.6.5.3 | OtCpg00250 | -
2'-deoxycytidine diphosphate:oxidized-thioredoxin 2'-oxidoreductase | 3 H+, proton + CDP + Thioredoxin → H2O, water + dCDP + Thioredoxin disulfide | chloroplast | 1.17.4.1 | - | -
cytidine-5'-monophosphate phosphohydrolase | H2O, water + Cytidine 5-monophosphate → Orthophosphate + Cytidine | chloroplast | 3.1.3.5, 3.1.3.91 | GRMZM2G044819_T01.CDS or GRMZM2G044819_T02.CDS or GRMZM2G044819_T03.CDS | -
ATP:cytidine 5'-phosphotransferase | Adenosine 5-triphosphate + Cytidine → Adenosine 5-diphosphate + Cytidine 5-monophosphate + H+, proton | chloroplast | 2.7.1.213, 2.7.1.48 | UKL2 or UK/UPRT1 | -
dUTP nucleotidohydrolase | H2O, water + H+, proton + dUTP → Diphosphate, Pyrophosphate + dUMP | chloroplast | 3.6.1.23 | unknown gene | -
cytidine aminohydrolase | H2O, water + H+, proton + Cytidine → Ammonia + Uridine | chloroplast | 3.5.4.5 | Potri.006G150600 or Potri.018G066400 | -
ATP:uridine 5'-phosphotransferase | Adenosine 5-triphosphate + Uridine → Adenosine 5-diphosphate + H+, proton + Uridine 5-phosphate | chloroplast | 2.7.1.213, 2.7.1.48 | UKL2 or UK/UPRT1 | -
UTP:formate 2'-oxidoreductase | Formate + Uridine triphosphate + H+, proton → H2O, water + CO2, carbon dioxide + dUTP | chloroplast | 1.1.98.6 | - | -
uridine 5'-monophosphate phosphohydrolase | H2O, water + Uridine 5-phosphate → Orthophosphate + Uridine | chloroplast | 3.1.3.5 | GRMZM2G044819_T01.CDS or GRMZM2G044819_T02.CDS or GRMZM2G044819_T03.CDS | -
GTP:uridine 5'-phosphotransferase | Guanosine triphosphate + Uridine → Guanosine diphosphate + H+, proton + Uridine 5-phosphate | chloroplast | 2.7.1.48 | UKL2 or UK/UPRT1 | -
ATP:guanosine 5'-phosphotransferase | Adenosine 5-triphosphate + H+, proton + Guanosine → Adenosine 5-diphosphate + GMP | chloroplast | 2.7.1.73 | - | -
guanosine 5'-monophosphate phosphohydrolase | H2O, water + GMP → Orthophosphate + 2 H+, proton + Guanosine | chloroplast | 3.1.3.5 | GRMZM2G044819_T01.CDS or GRMZM2G044819_T02.CDS or GRMZM2G044819_T03.CDS | -
deoxycytidine aminohydrolase | H2O, water + H+, proton + Deoxycytidine → Ammonia + Deoxyuridine | chloroplast | 3.5.4.5 | Potri.006G150600 or Potri.018G066400 | -
dCMP aminohydrolase | H2O, water + H+, proton + dCMP → Ammonia + dUMP | chloroplast | 3.5.4.12 | Potri.012G097800 or Potri.015G096400 | -
ATP:GDP phosphotransferase | Adenosine 5-triphosphate + Guanosine diphosphate → Adenosine 5-diphosphate + Guanosine triphosphate | chloroplast | 2.7.4.6 | NDPK3 or AT4G23900 or NDPK2 | -
GTP:cytidine 5'-phosphotransferase | Guanosine triphosphate + Cytidine → Guanosine diphosphate + Cytidine 5-monophosphate + H+, proton | chloroplast | 2.7.1.48 | UKL2 or UK/UPRT1 | -
dCTP aminohydrolase | H2O, water + dCTP → Ammonia + 3 H+, proton + dUTP | chloroplast | 3.5.4.13 | - | -
xanthosine-5'-phosphate:ammonia ligase (AMP-forming) | Adenosine 5-triphosphate + Ammonia + Xanthosine 5'-phosphate → Diphosphate, Pyrophosphate + Adenosine 5-monophosphate + 2 H+, proton + GMP | chloroplast | 6.3.5.2 | - | -
ATP:dADP phosphotransferase | Adenosine 5-triphosphate + dADP → Adenosine 5-diphosphate + dATP | chloroplast | 2.7.4.6 | NDPK3 or AT4G23900 or NDPK2 | -
ATP:CDP phosphotransferase | Adenosine 5-triphosphate + CDP → Adenosine 5-diphosphate + Cytidine triphosphate | chloroplast | 2.7.4.6 | NDPK3 or AT4G23900 or NDPK2 | -
ATP:UDP phosphotransferase | Adenosine 5-triphosphate + Uridine diphosphate → Adenosine 5-diphosphate + Uridine triphosphate | chloroplast | 2.7.4.6 | NDPK3 or AT4G23900 or NDPK2 | -
2'-deoxyuridine 5'-diphosphate:oxidized-thioredoxin 2'-oxidoreductase | Uridine diphosphate + Thioredoxin → H2O, water + dUDP + Thioredoxin disulfide | chloroplast | 1.17.4.1 | - | -

Genes: AT5G35170, NDPK3, AT4G23900, NDPK2, AT1G36280, AT4G18440, AT3G18680, APT1, OtCpg00250, UKL2, UK/UPRT1, AT3G06200, A0A699GDF5, UPP, GRMZM2G044819_T01.CDS, GRMZM2G044819_T02.CDS, GRMZM2G044819_T03.CDS, GRMZM2G144245_T01.CDS, GRMZM2G051842_T01.CDS, GRMZM2G171400_T01.CDS, GRMZM2G473104_T01.CDS, GRMZM2G072091_T01.CDS, GRMZM2G121128_T01.CDS, GRMZM2G051842_T02.CDS, GRMZM2G035042_T01.CDS, GRMZM2G029573_T02.CDS, GRMZM2G029573_T03.CDS, GRMZM2G029573_T04.CDS, GRMZM2G147450_T03.CDS, GRMZM2G147450_T01.CDS, GRMZM2G147450_T02.CDS, GRMZM2G029573_T01.CDS, GRMZM2G003109_T01.CDS, GRMZM2G161337_T02.CDS, GRMZM2G161337_T01.CDS, GRMZM2G161337_T03.CDS, AC206201.3_FGT004.CDS, Potri.006G150600, Potri.018G066400, Potri.006G102000, Potri.016G119300, Potri.010G034800, Potri.012G097800, Potri.015G096400

Subsystem: Nucleotide metabolism